AGORA2 Streptococcus pneumoniae 3063 00: Cell wall biosynthesis
Organism: Streptococcus pneumoniae 3063 00
52 reactions and 18 genes.

1. CDP-glycerol polyglycerophosphate glycerophosphotransferase (CDPGLYCGPT)
   N-Acetyl-beta-D-mannosaminyl-1,4-N-acetyl-D- glucosaminyldiphosphoundecaprenol + 45 CDPglycerol ⇌ 45 CMP + 45 H+ + Prenol-45n teichoic acid  (cytosol)
   MetaNetX MNXR28650

2. D-alanine-polyphosphoribitol ligase (ALAPGPL)
   45 D-alanine + 45 ATP + Prenol-45n teichoic acid → 45 AMP + 45 H2O + 45 Diphosphate + Prenol-45n teichoic acid-alanine substituted  (cytosol)
   Genes: SPAR135_RS13235 and SPAR135_RS13240 and unknown gene and SPAR135_RS13250
   MetaNetX MNXR28649

3. Teichoic acid D-alanine substituted export (TECAAE)
   Peptidoglycan polymer (n-1 subunits) + Prenol-45n teichoic acid-alanine substituted ⇌ glycerol teichoic acid (n=45), linked, D-ala substituted + Undecaprenyl phosphate  (cytosol)
   MetaNetX MNXR28654

4. UDP-N-acetylglucosamine:undecaprenylphosphate N-acetylglucosamine -1-phosphate transferase (ACGAMT), EC 2.7.8.33
   UDP-N-acetyl-alpha-D-glucosamine(2-) + Undecaprenyl phosphate → UMP + Undecaprenyl diphospho N-acetyl-glucosamine  (cytosol)
   MetaNetX MNXR81467

5. Minor teichoic acid synthesis (n=30) (TECA4S)
   H2O + 30 UDP-N-acetyl-D-galactosamine(2-) + 30 UDPglucose ⇌ minor teichoic acid (acetylgalactosamine glucose phosphate, n=30) + 30 UDP + 30 UMP  (cytosol)
   MetaNetX MNXR84311

6. phospho-N-acetylmuramoyl-pentapeptide-transferase (gamma-glutamate) (PAPPT2), EC 2.7.8.13
   UDP-N-acetylmuramoyl-L-alanyl-gamma-D-glutamyl-L-lysyl-D-alanyl-D-alanine + Undecaprenyl phosphate → Undecaprenyl-diphospho-N-acetylmuramoyl-L-alanyl-gamma-D-glutamyl-L-lysyl-D-alanyl-D-alanine + UMP  (cytosol)
   Genes: SPAR135_RS04845
   MetaNetX MNXR55822

7. UDP-N-acetylglucosamine-N-acetylmuramyl-(pentapeptide)pyrophosphoryl-undecaprenol N-acetylglucosamine transferase (UAGPT2), EC 2.4.1.227
   Undecaprenyl-diphospho-N-acetylmuramoyl-L-alanyl-gamma-D-glutamyl-L-lysyl-D-alanyl-D-alanine + UDP-N-acetyl-alpha-D-glucosamine(2-) → H+ + Undecaprenyl-diphospho-N-acetylmuramoyl-(N-acetylglucosamine)-L-alanyl-gamma-D-glutamyl-L-lysyl-D-alanyl-D-alanine + UDP  (cytosol)
   Genes: SPAR135_RS06365
   MetaNetX MNXR55984

8. glutamine synthetase (uaaGgla) (GLNSP2), EC 6.3.1.2
   ATP + Ammonium + Undecaprenyl-diphospho-N-acetylmuramoyl-(N-acetylglucosamine)-L-alanyl-gamma-D-glutamyl-L-lysyl-D-alanyl-D-alanine → ADP + H+ + phosphate + Undecaprenyl-diphospho-N-acetylmuramoyl-(N-acetylglucosamine)-L-alanyl-D-isoglutaminyl-L-lysyl-D-alanyl-D-alanine  (cytosol)
   Genes: SPAR135_RS05540
   MetaNetX MNXR83020

9. phospho-N-acetylmuramoyl-pentapeptide-transferase (meso-2,6-diaminopimelate) (PAPPT3), EC 2.7.8.13
   Undecaprenyl phosphate + UDP-N-acetylmuramoyl-L-alanyl-D-glutamyl-meso-2,6-diaminopimeloyl-D-alanyl-D-alanine → Undecaprenyl-diphospho-N-acetylmuramoyl-L-alanyl-D-glutamyl-meso-2,6-diaminopimeloyl-D-alanyl-D-alanine + UMP  (cytosol)
   Genes: SPAR135_RS04845
   MetaNetX MNXR4101

10. UDP-N-acetylglucosamine-N-acetylmuramyl-(pentapeptide)pyrophosphoryl-undecaprenol N-acetylglucosamine transferase (UAGPT3), EC 2.4.1.227
   UDP-N-acetyl-alpha-D-glucosamine(2-) + Undecaprenyl-diphospho-N-acetylmuramoyl-L-alanyl-D-glutamyl-meso-2,6-diaminopimeloyl-D-alanyl-D-alanine → H+ + Undecaprenyl-diphospho-N-acetylmuramoyl-(N-acetylglucosamine)-L-ala-D-glu-meso-2,6-diaminopimeloyl-D-ala-D-ala + UDP  (cytosol)
   Genes: SPAR135_RS06365
   MetaNetX MNXR55985

11. glutamine synthetase (uaagmda) (GLNSP3), EC 6.3.1.2
   ATP + Ammonium + Undecaprenyl-diphospho-N-acetylmuramoyl-(N-acetylglucosamine)-L-ala-D-glu-meso-2,6-diaminopimeloyl-D-ala-D-ala → ADP + H+ + phosphate + Undecaprenyl-diphospho-N-acetylmuramoyl-(N-acetylglucosamine)-L-alanyl-D-glutaminyl-meso-2,6-diaminopimeloyl-D-alanyl-D-alanine  (cytosol)
   Genes: SPAR135_RS05540
   MetaNetX MNXR83021

12. Peptidoglycan subunit synthesis (PEPGLY)
   Peptidoglycan polymer (n-1 subunits) + H+ + Undecaprenyl-diphospho-N-acetylmuramoyl-(N-acetylglucosamine)-L-ala-D-glu-meso-2,6-diaminopimeloyl-D-ala-D-ala → Peptidoglycan polymer (n subunits) + CO2 + Undecaprenyl diphosphate  (cytosol)
   Genes: SPAR135_RS12875 or SPAR135_RS04965 or SPAR135_RS12375
   MetaNetX MNXR67415

13. undecaprenyl-diphosphatase (UDCPDP), EC 3.6.1.27
   H2O + Undecaprenyl diphosphate → H+ + phosphate + Undecaprenyl phosphate  (cytosol)
   MetaNetX MNXR55989

14. Teichoic acid glucose substituted export (TECAGE)
   Peptidoglycan polymer (n-1 subunits) + Prenol-45n teichoic acid-glucose substituted ⇌ glycerol teichoic acid (n=45), linked, glucose substituted + Undecaprenyl phosphate  (cytosol)
   MetaNetX MNXR28653

15. Teichoic acid unsubstituted export (TECAUE)
   Peptidoglycan polymer (n-1 subunits) + Prenol-45n teichoic acid ⇌ glycerol teichoic acid (n=45), linked, unsubstituted + Undecaprenyl phosphate  (cytosol)
   MetaNetX MNXR28652

16. Polyglycerol-phosphate alpha-glucosyltransferase (PGPGT)
   Prenol-45n teichoic acid + 45 UDPglucose ⇌ 45 H+ + Prenol-45n teichoic acid-glucose substituted + 45 UDP  (cytosol)
   MetaNetX MNXR80491

17. glucosamine-1-phosphate N-acetyltransferase (G1PACT), EC 2.3.1.157
   Acetyl-CoA + D-Glucosamine 1-phosphate → N-Acetyl-D-glucosamine 1-phosphate + CoA + H+  (cytosol)
   Genes: 760876.3.967_5_4.peg
   MetaNetX MNXR2417

18. glutamine synthetase (uaaAgld) (GLNSP1), EC 6.3.1.2
   ATP + Ammonium + Undecaprenyl-diphospho-N-acetylmuramoyl-(N-acetylglucosamine)-L-alanyl-D-glutamyl-L-lysyl-D-alanyl-D-alanine → ADP + H+ + phosphate + Undecaprenyl-diphospho-N-acetylmuramoyl-(N-acetylglucosamine)-L-alanyl-D-glutaminyl-L-lysyl-D-alanyl-D-alanine  (cytosol)
   Genes: SPAR135_RS05540
   MetaNetX MNXR83019

19. Hexadecanoyl(palmitoyl)-glycerol-3-phosphate O-acyltransferase (HDG3PACT)
   Glycerol 3-phosphate + fa6coa,Iso-C16:0 CoA Isohexadecanoyl-CoA ⇌ 1-hexadecanoyl-sn-glycerol 3-phosphate + CoA  (cytosol)
   Genes: SPAR135_RS03345 and SPAR135_RS07100
   MetaNetX MNXR80496

20. isoheptadecanoyl-UDP-glucosyltransferase (monoglucosyl) (IHDUDPMG)
   1,2-Diisoheptadecanoyl-sn-glycerol + UDPglucose ⇌ H+ + Monoglucosyl-1,2 diisoheptadecanoylglycerol + UDP  (cytosol)
   MetaNetX MNXR80528

21. isoheptadecanoyl-UDP-glucosyltransferase (diglucosyl) (IHDUDPG)
   Monoglucosyl-1,2 diisoheptadecanoylglycerol + UDPglucose ⇌ Diglucosyl-1,2 diisoheptadecanoylglycerol + H+ + UDP  (cytosol)
   MetaNetX MNXR80519

22. isoheptadecanoyl-lipoteichoic acid synthesis (n=24), linked, unsubstituted (TECA1SI17), EC 2.7.8.12
   24 CDPglycerol + Diglucosyl-1,2 diisoheptadecanoylglycerol ⇌ 24 CMP + 24 H+ + Isoheptadecanoyllipoteichoic acid (n=24), linked, unsubstituted  (cytosol)
   MetaNetX MNXR28749

23. Isoheptadecanoyl-lipoteichoic acid synthesis n=24 linked glucose substituted (TECA2SI17)
   Isoheptadecanoyllipoteichoic acid (n=24), linked, unsubstituted + 24 UDPglucose ⇌ 24 H+ + Isoheptadecanoyllipoteichoic acid (n=24), linked, glucose substituted + 24 UDP  (cytosol)
   MetaNetX MNXR80537

24. Isoheptadecanoyl-lipoteichoic acid synthesis n=24 unlinked D-alanine substituted (TECA3SI17)
   24 D-alanine + 24 ATP + Isoheptadecanoyllipoteichoic acid (n=24), linked, unsubstituted → 24 AMP + 24 H2O + Isoheptadecanoyllipoteichoic acid (n=24), linked, D-alanine substituted + 24 Diphosphate  (cytosol)
   Genes: SPAR135_RS13235
   MetaNetX MNXR28776

25. isoheptadecanoyl-lipoteichoic acid synthesis (n=24), linked, N-acetylglucosamine substituted (TECA5SI17), EC 2.7.8.-
   Isoheptadecanoyllipoteichoic acid (n=24), linked, unsubstituted + 24 UDP-N-acetyl-alpha-D-glucosamine(2-) ⇌ 24 H+ + Isoheptadecanoyllipoteichoic acid (n=24), linked, N-acetyl-D-glucosamine + 24 UDP  (cytosol)
   MetaNetX MNXR67457

26. phosphoglucosamine mutase (PGAMT), EC 5.4.2.10
   D-Glucosamine 1-phosphate ⇌ D-Glucosamine 6-phosphate  (cytosol)
   Genes: 760876.3.1467_3.peg
   MetaNetX MNXR4183

27. Stearoyl-glycerol-3-phosphate O-acyltransferase (SGAT)
   Glycerol 3-phosphate + Stearoyl-CoA (n-C18:0CoA) → 1-octadecanoyl-sn-glycerol 3-phosphate + CoA  (cytosol)
   Genes: SPAR135_RS07100 and SPAR135_RS03345
   MetaNetX MNXR92341

28. Stearoyl-UDP-glucosyltransferase monoglucosyl (SUDPMGT)
   1,2-Diacyl-sn-glycerol (dioctadecanoyl, n-C18:0) + UDPglucose → H+ + Monoglucosyl-1,2 distearoylglycerol + UDP  (cytosol)
   MetaNetX MNXR94335

29. Stearoyl-UDP-glucosyltransferase diglucosyl (SUDPDGT)
   Monoglucosyl-1,2 distearoylglycerol + UDPglucose → Diglucosyl-1,2 distearoylglycerol + H+ + UDP  (cytosol)
   MetaNetX MNXR80518

30. stearoyl-lipoteichoic acid synthesis (n=24), linked, unsubstituted (TECA1S180), EC 2.7.8.12
   24 CDPglycerol + Diglucosyl-1,2 distearoylglycerol ⇌ 24 CMP + 24 H+ + Stearoyllipoteichoic acid (n=24), linked, unsubstituted  (cytosol)
   MetaNetX MNXR28748

31. Stearoyl-lipoteichoic acsd synthesis n=24 linked glucose substituted (TECA2S180)
   Stearoyllipoteichoic acid (n=24), linked, unsubstituted + 24 UDPglucose ⇌ 24 H+ + Stearoyllipoteichoic acid (n=24), linked, glucose substituted + 24 UDP  (cytosol)
   MetaNetX MNXR80536

32. Stearoyl-lipoteichoic acid synthesis n=24 unlinked D-alanine substituted (TECA3S180)
   24 D-alanine + 24 ATP + Stearoyllipoteichoic acid (n=24), linked, unsubstituted → 24 AMP + 24 H2O + 24 Diphosphate + Stearoyllipoteichoic acid (n=24), linked, D-alanine substituted  (cytosol)
   Genes: SPAR135_RS13235
   MetaNetX MNXR28775

33. stearoyl-lipoteichoic acid synthesis (n=24), linked, N-acetylglucosamine substituted (TECA5S180), EC 2.7.8.-
   Stearoyllipoteichoic acid (n=24), linked, unsubstituted + 24 UDP-N-acetyl-alpha-D-glucosamine(2-) ⇌ 24 H+ + Stearoyllipoteichoic acid (n=24), linked, N-acetyl-D-glucosamine + 24 UDP  (cytosol)
   MetaNetX MNXR67456

34. Tetradecanoyl-CoA(myristoyl)-glycerol-3-phosphate O-acyltransferase (TDG3PACT)
   Glycerol 3-phosphate + Tetradecanoyl-CoA (n-C14:0CoA) ⇌ 1-tetradecanoyl-sn-glycerol 3-phosphate + CoA  (cytosol)
   Genes: SPAR135_RS07100 and SPAR135_RS03345
   MetaNetX MNXR28660

35. DTDP-4-Dehydrorhamnose 3, 5-Epimerase (TDPDRE), EC 5.1.3.13
   dTDP-4-dehydro-6-deoxy-alpha-D-glucose(2-) → dTDP-4-dehydro-6-deoxy-L-mannose(2-)  (cytosol)
   Genes: SPAR135_RS04935
   MetaNetX MNXR74752

36. anteisoheptadecanoyl-lipoteichoic acid synthesis (n=24), linked, unsubstituted (TECA1SAI17), EC 2.7.8.12
   24 CDPglycerol + Diglucosyl-1,2 dianteisoheptadecanoylglycerol ⇌ Anteisoheptadecanoyllipoteichoic acid (n=24), linked, unsubstituted + 24 CMP + 24 H+  (cytosol)
   MetaNetX MNXR28750

37. Anteisoheptadecanoyl-lipoteichoic acid synthesis n=24 linked glucose substituted (TECA2SAI17)
   Anteisoheptadecanoyllipoteichoic acid (n=24), linked, unsubstituted + 24 UDPglucose ⇌ Anteisoheptadecanoyllipoteichoic acid (n=24), linked, glucose substituted + 24 H+ + 24 UDP  (cytosol)
   MetaNetX MNXR80538

38. Anteisoheptadecanoyl-lipoteichoic acid synthesis n=24 unlinked D-alanine substituted (TECA3SAI17)
   Anteisoheptadecanoyllipoteichoic acid (n=24), linked, unsubstituted + 24 D-alanine + 24 ATP → Anteisoheptadecanoyllipoteichoic acid (n=24), linked, D-alanine substituted + 24 AMP + 24 H2O + 24 Diphosphate  (cytosol)
   Genes: SPAR135_RS13235
   MetaNetX MNXR28777

39. anteisoheptadecanoyl-lipoteichoic acid synthesis (n=24), linked, N-acetylglucosamine substituted (TECA5SAI17), EC 2.7.8.-
   Anteisoheptadecanoyllipoteichoic acid (n=24), linked, unsubstituted + 24 UDP-N-acetyl-alpha-D-glucosamine(2-) ⇌ Anteisoheptadecanoyllipoteichoic acid (n=24), linked, N-acetyl-D-glucosamine + 24 H+ + 24 UDP  (cytosol)
   MetaNetX MNXR67458

40. Myristoyl-lipoteichoic acid synthesis n=24 unlinked D-alanine substituted (TECA3S140)
   24 D-alanine + 24 ATP + Myristoyllipoteichoic acid (n=24), linked, unsubstituted → 24 AMP + 24 H2O + Myristoyllipoteichoic acid (n=24), linked, D-alanine substituted + 24 Diphosphate  (cytosol)
   Genes: SPAR135_RS13235
   MetaNetX MNXR94336

41. Palmitoyl-lipoteichoic acid synthesis n=24 unlinked D-alanine substituted (TECA3S160)
   24 D-alanine + 24 ATP + Palmitoyllipoteichoic acid (n=24), linked, unsubstituted → 24 AMP + 24 H2O + Palmitoyllipoteichoic acid (n=24), linked, D-alanine substituted + 24 Diphosphate  (cytosol)
   Genes: SPAR135_RS13235
   MetaNetX MNXR28773

42. Anteisopentadecanoyl-lipoteichoic acid synthesis n=24 unlinked D-alanine substituted (TECA3SAI15)
   Anteisopentadecanoyllipoteichoic acid (n=24), linked, unsubstituted + 24 D-alanine + 24 ATP → Anteisopentadecanoyllipoteichoic acid (n=24), linked, D-alanine substituted + 24 AMP + 24 H2O + 24 Diphosphate  (cytosol)
   Genes: SPAR135_RS13235
   MetaNetX MNXR80543

43. Isotetradecanoyl-lipoteichoic acid synthesis n=24 unlinked D-alanine substituted (TECA3SI14)
   24 D-alanine + 24 ATP + Isotetradecanoyllipoteichoic acid (n=24), linked, unsubstituted → 24 AMP + 24 H2O + Isotetradecanoyllipoteichoic acid (n=24), linked, D-alanine substituted + 24 Diphosphate  (cytosol)
   Genes: SPAR135_RS13235
   MetaNetX MNXR28778

44. Isopentadecanoyl-lipoteichoic acid synthesis n=24 unlinked D-alanine substituted (TECA3SI15)
   24 D-alanine + 24 ATP + Isopentadecanoyllipoteichoic acid (n=24), linked, unsubstituted → 24 AMP + 24 H2O + Isopentadecanoyllipoteichoic acid (n=24), linked, D-alanine substituted + 24 Diphosphate  (cytosol)
   Genes: SPAR135_RS13235
   MetaNetX MNXR28779

45. Isohexadecanoyl-lipoteichoic acid synthesis n=24 unlinked D-alanine substituted (TECA3SI16)
   24 D-alanine + 24 ATP + Isohexadecanoyllipoteichoic acid (n=24), linked, unsubstituted → 24 AMP + 24 H2O + Isohexadecanoyllipoteichoic acid (n=24), linked, D-alanine substituted + 24 Diphosphate  (cytosol)
   Genes: SPAR135_RS13235
   MetaNetX MNXR28781

46. UDP-N-acetylenolpyruvoylglucosamine reductase (UAPGR), EC 1.1.1.158
   H+ + NADPH + UDP-N-acetyl-3-O-(1-carboxyvinyl)-D-glucosamine → NADP+ + UDP-N-acetylmuramate  (cytosol)
   Genes: SPAR135_RS09355
   MetaNetX MNXR55988

47. UDP-N-acetylmuramoyl-L-alanine synthetase (UAMAS), EC 6.3.2.8
   L-alanine + ATP + UDP-N-acetylmuramate → ADP + H+ + phosphate + UDP-N-acetylmuramoyl-L-alanine  (cytosol)
   Genes: SPAR135_RS09935
   MetaNetX MNXR55986

48. UDP-N-acetylmuramoyl-L-alanyl-D-glutamate synthetase (UAMAGS), EC 6.3.2.9
   ATP + D-Glutamate + UDP-N-acetylmuramoyl-L-alanine → ADP + H+ + phosphate + UDP-N-acetylmuramoyl-L-alanyl-D-glutamate  (cytosol)
   Genes: SPAR135_RS06360
   MetaNetX MNXR5205

49. UDP-N-acetylmuramoyl-L-alanyl-D-glutamyl-meso-2,6-diaminopimelate synthetase (UAAGDS), EC 6.3.2.13
   meso-2,6-Diaminoheptanedioate + ATP + UDP-N-acetylmuramoyl-L-alanyl-D-glutamate → ADP + H+ + phosphate + UDP-N-acetylmuramoyl-L-alanyl-D-gamma-glutamyl-meso-2,6-diaminopimelate  (cytosol)
   MetaNetX MNXR5186

50. UDP-N-acetylmuramoyl-L-alanyl-D-glutamyl-meso-2,6-diaminopimeloyl-D-alanyl-D-alanine synthetase (UGMDDS), EC 6.3.2.15
   D-Alanyl-D-alanine + ATP + UDP-N-acetylmuramoyl-L-alanyl-D-gamma-glutamyl-meso-2,6-diaminopimelate → ADP + H+ + phosphate + UDP-N-acetylmuramoyl-L-alanyl-D-glutamyl-meso-2,6-diaminopimeloyl-D-alanyl-D-alanine  (cytosol)
   MetaNetX MNXR5251

51. Undecaprenyl diphosphate synthase (UDCPDPS), EC 2.5.1.31
   Farnesyl diphosphate + 8 Isopentenyl diphosphate → 8 Diphosphate + Undecaprenyl diphosphate  (cytosol)
   Genes: SPAR135_RS04475
   MetaNetX MNXR55990

52. URFGTT, EC 2.1.1.-
   2-Octaprenyl-6-methoxy-1,4-benzoquinone + S-Adenosyl-L-methionine → 2-Octaprenyl-3-methyl-6-methoxy-1,4-benzoquinone + S-Adenosyl-L-homocysteine + H+  (cytosol)
   MetaNetX MNXR56039

Genes: SPAR135_RS13235, SPAR135_RS13240, SPAR135_RS13250, 760876.3.967_5_4.peg, SPAR135_RS05540, SPAR135_RS03345, SPAR135_RS07100, SPAR135_RS04845, SPAR135_RS12875, SPAR135_RS04965, SPAR135_RS12375, 760876.3.1467_3.peg, SPAR135_RS04935, SPAR135_RS06365, SPAR135_RS06360, SPAR135_RS09935, SPAR135_RS09355, SPAR135_RS04475